One subsystem of Model Exported from COBRA Toolbox (emilpaulitz/PCM), a genome-scale metabolic model of Arabidopsis thaliana: 5 reactions and 2 genes.

1. 3-dehydroquinate hydro-lyase, EC 4.2.1.10
   3-Dehydroquinate <-> H2O, water + 3-Dehydroshikimate  (chloroplast)

2. shikimate:NADP+ 3-oxidoreductase, EC 1.1.1.25, 1.1.1.282
   NADPH + H+, proton + 3-Dehydroshikimate -> NADP+ + Shikimate  (chloroplast)

3. SA kinase, EC 2.7.1.71
   Adenosine 5-triphosphate + Shikimate -> Adenosine 5-diphosphate + H+, proton + Shikimate 3-phosphate  (chloroplast)

4. phosphoenolpyruvate:3-phosphoshikimate 5-O-(1-carboxyvinyl)-transferase, EC 2.5.1.19
   Phosphoenolpyruvate + Shikimate 3-phosphate <-> Orthophosphate + 5-Enolpyruvyl-shikimate-3-phosphate  (chloroplast)

5. 5-O-(1-Carboxyvinyl)-3-phosphoshikimate phosphate-lyase (chorismate-forming), EC 4.2.3.5
   5-Enolpyruvyl-shikimate-3-phosphate -> Orthophosphate + Chorismate  (chloroplast)
   Genes: LOC109832817 or LOC109832832

Genes: LOC109832817, LOC109832832

Subsystem: MetaCyc:chorismate biosynthesis from 3-dehydroquinate